One subsystem of Path2Models BMID000000141256, a genome-scale metabolic model of Burkholderia sp. CCGE1001: 13 reactions and 20 genes.
The model assigns no subsystems; reactions are grouped by the KEGG pathway of their KEGG reaction, so a group may be only a fragment of its pathway. Arrows are two-way because the pipeline did not curate directions.

1. O3-acetyl-L-serine:hydrogen-sulfide 2-amino-2-carboxyethyltransferase, EC 2.5.1.47, 2.5.1.49, 2.5.1.65, 4.2.99.8
   acetate + L-cysteine zwitterion ⇌ O-acetyl-L-serine zwitterion + hydrogen sulfide  (intracellular)
   Genes: BC1001_2623 or MetaCyc_GI28_2665_MONOMER or MetaCyc_GI28_2461_MONOMER
   KEGG R00897

2. acetyl-CoA:L-serine O-acetyltransferase, EC 2.3.1.30
   CoA + O-acetyl-L-serine zwitterion ⇌ acetyl-CoA(4-) + L-serine  (intracellular)
   Genes: BC1001_2229 or BC1001_4336 or MetaCyc_GI28_2258_MONOMER or MetaCyc_GI28_4404_MONOMER
   KEGG R00586

3. hydrogen-sulfide:NADP+ oxidoreductase, EC 1.8.1.2, 1.8.2.2
   3 H2O + 3 NADP(+) + hydrogen sulfide ⇌ 3 H(+) + 3 NADPH + HSO(3)(-)  (intracellular)
   Genes: BC1001_0729 or MetaCyc_GI28_734_MONOMER
   KEGG R00858

4. Taurine, 2-oxoglutarate:O2 oxidoreductase (sulfite-forming), EC 1.14.11.17
   CO(2) + ammonioacetaldehyde + succinate(2-) + HSO(3)(-) ⇌ 2-oxoglutarate + taurine + dioxygen  (intracellular)
   Genes: BC1001_1182 or MetaCyc_GI28_1197_MONOMER
   KEGG R05320

5. alkanesulfonate, reduced-FMN:oxygen oxidoreductase, EC 1.14.14.5
   2 H(+) + H2O + aldehyde + flavin mononucleotide + HSO(3)(-) ⇌ FMNH2 + dioxygen + an alkanesulfonate  (intracellular)
   Genes: MetaCyc_GI28_1905_MONOMER
   KEGG R07210

6. adenosine 3',5'-bisphosphate,sulfite:oxidized-thioredoxin oxidoreductase (3'-phosphoadenosine-5'-phosphosulfate -forming), EC 1.8.4.8
   H(+) + thioredoxin disulfide + adenosine 3',5'-bisphosphate + HSO(3)(-) ⇌ thioredoxin + 3'-phosphoadenosine-5'-phosphosulfate  (intracellular)
   Genes: BC1001_0731 or MetaCyc_GI28_736_MONOMER
   KEGG R02021

7. ATP:adenylylsulfate 3'-phosphotransferase, EC 2.7.1.25
   H(+) + 3'-phosphoadenosine-5'-phosphosulfate + ADP ⇌ adenosine 5'-phosphosulfate + ATP  (intracellular)
   Genes: BC1001_0640 or MetaCyc_GI28_645_MONOMER
   KEGG R00509

8. ATP:sulfate adenylyltransferase, EC 2.7.7.4
   H(+) + ATP + sulfate ⇌ diphosphate(3-) + adenosine 5'-phosphosulfate  (intracellular)
   Genes: BC1001_0732 or BC1001_0733 or MetaCyc_GI28_737_MONOMER or MetaCyc_GI28_738_MONOMER
   KEGG R00529

9. 3'-Phospho-5'-adenylyl sulfate 3'-phosphohydrolase, EC 3.1.3.7
   H2O + 3'-phosphoadenosine-5'-phosphosulfate ⇌ adenosine 5'-phosphosulfate + phosphate  (intracellular)
   Genes: BC1001_0640
   KEGG R00508

10. ADP:sulfate adenylyltransferase, EC 2.7.7.5
   H(+) + sulfate + ADP ⇌ adenosine 5'-phosphosulfate + phosphate  (intracellular)
   Genes: BC1001_0732 or BC1001_0733
   KEGG R00530

11. Adenylylsulfate sulfohydrolase, EC 3.6.2.1
   H2O + adenosine 5'-phosphosulfate ⇌ 2 H(+) + AMP + sulfate  (intracellular)
   Genes: BC1001_0732 or BC1001_0733
   KEGG R00531

12. Hydrogen-sulfide:ferredoxin oxidoreductase, EC 1.8.7.1
   8 H(+) + 3 reduced ferredoxin + HSO(3)(-) ⇌ 3 oxidized ferredoxin + 3 H2O + hydrogen sulfide  (intracellular)
   Genes: BC1001_0729
   KEGG R00859

13. hydrogen-sulfide:acceptor oxidoreductase, EC 1.8.99.1
   3 H2O + hydrogen sulfide + an oxidized electron acceptor ⇌ 6 H(+) + AH2 + HSO(3)(-)  (intracellular)
   Genes: BC1001_0729
   KEGG R00861

Subsystem: Sulfur metabolism